2751_or_mb1_mdr_rdr_dp_mb2_lib_bz_fix (JorgeAEP/JorgeEspejel_MasterThesis): Murein Biosynthesis
Organism: an organism or community that the file does not name
16 reactions and 10 genes.
The model file names no subsystems; reactions are grouped by the subsystem or pathway that their identifiers have in BiGG, VMH, KEGG or MetaCyc, so a group may be only a fragment of its pathway.

1. N-Acetylneuraminate pyruvate-lyase, EC 2.5.1.56
   N-Acetyl-D-mannosamine + H2O + Phosphoenolpyruvate ⇌ N-Acetylneuraminate + Phosphate  (cytosol)

2. Murein polymerizing transglycosylase
   2 Undecaprenyl-diphospho-N-acetylmuramoyl-(N-acetylglucosamine)-L-ala-D-glu-meso-2,6-diaminopimeloyl-D-ala-D-ala [cytosol] → 2 H+ [cytosol] + Two linked disacharide pentapeptide murein units (uncrosslinked, middle of chain) [periplasm] + 2 Undecaprenyl diphosphate [cytosol]
   Genes: MPMADM_00593 or MPMADM_01515 or MPMADM_01519 or MPMADM_02738 or (MPMADM_00561 and MPMADM_01519) or (MPMADM_01519 and MPMADM_02738)

3. Murein crosslinking transpeptidase 1A:(A2pm->D-ala) (periplasm)
   Two linked disacharide pentapeptide murein units (uncrosslinked, middle of chain) → D-Alanine + Two disacharide linked murein units, pentapeptide crosslinked tetrapeptide (A2pm->D-ala) (middle of chain)  (periplasm)
   Genes: MPMADM_01193 or MPMADM_02738

4. Murein D,D-carboxypeptidase (murein5px4p) (periplasm), EC 3.4.16.4
   H2O + Two disacharide linked murein units, pentapeptide crosslinked tetrapeptide (A2pm->D-ala) (middle of chain) → D-Alanine + Two disacharide linked murein units, tetrapeptide corsslinked tetrapeptide (A2pm->D-ala) (middle of chain)  (periplasm)
   Genes: MPMADM_00489

5. Murein L,D-carboxypeptidase (murein5px4p) (periplasm), EC 3.4.17.13
   H2O + Two disacharide linked murein units, pentapeptide crosslinked tetrapeptide (A2pm->D-ala) (middle of chain) → D-Alanyl-D-alanine + Two disacharide linked murein units, tripeptide crosslinked tetrapeptide (A2pm->D-ala) (middle of chain)  (periplasm)
   Genes: MPMADM_01365 or MPMADM_04758 or MPMADM_05617

6. Murein crosslinking transpeptidase 1B:(A2pm->A2pm) (periplasm)
   Two linked disacharide pentapeptide murein units (uncrosslinked, middle of chain) → D-Alanyl-D-alanine + Two disacharide linked murein units, pentapeptide corsslinked tripeptide (A2pm->A2pm) (middle of chain)  (periplasm)
   Genes: MPMADM_01193 or MPMADM_02738 or MPMADM_04758

7. Murein L,D-carboxypeptidase (murein5px3p) (periplasm), EC 3.4.17.13
   H2O + Two disacharide linked murein units, pentapeptide corsslinked tripeptide (A2pm->A2pm) (middle of chain) → D-Alanyl-D-alanine + Two disacharide linked murein units, tripeptide crosslinked tripeptide (A2pm->A2pm) (middle of chain)  (periplasm)
   Genes: MPMADM_01365 or MPMADM_04758 or MPMADM_05617

8. Murein D,D-carboxypeptidase (murein5p5p) (periplasm), EC 3.4.16.4
   H2O + Two linked disacharide pentapeptide murein units (uncrosslinked, middle of chain) → D-Alanine + Two linked disacharide pentapeptide and tetrapeptide murein units (uncrosslinked, middle of chain)  (periplasm)
   Genes: MPMADM_00489

9. Murein D,D-carboxypeptidase (murein5p4p) (periplasm), EC 3.4.16.4
   H2O + Two linked disacharide pentapeptide and tetrapeptide murein units (uncrosslinked, middle of chain) → D-Alanine + Two linked disacharide tetrapeptide murein units (uncrosslinked, middle of chain)  (periplasm)
   Genes: MPMADM_00489

10. Murein L,D-carboxypeptidase (murein4p4p) (periplasm), EC 3.4.17.13
   H2O + Two linked disacharide tetrapeptide murein units (uncrosslinked, middle of chain) → D-Alanine + Two linked disacharide tetrapeptide and tripeptide murein units (uncrosslinked, middle of chain)  (periplasm)
   Genes: MPMADM_01365 or MPMADM_04758 or MPMADM_05617

11. Murein L,D-carboxypeptidase (murein4p3p) (periplasm), EC 3.4.17.13
   H2O + Two linked disacharide tetrapeptide and tripeptide murein units (uncrosslinked, middle of chain) → D-Alanine + Two linked disacharide tripeptide murein units (uncrosslinked, middle of chain)  (periplasm)
   Genes: MPMADM_01365 or MPMADM_04758 or MPMADM_05617

12. Murein L,D-carboxypeptidase (murein5p5p) (periplasm), EC 3.4.17.13
   H2O + Two linked disacharide pentapeptide murein units (uncrosslinked, middle of chain) → D-Alanyl-D-alanine + Two linked disacharide pentapeptide and tripeptide murein units (uncrosslinked, middle of chain)  (periplasm)
   Genes: MPMADM_01365 or MPMADM_04758 or MPMADM_05617

13. Murein D,D-carboxypeptidase (murein5p3p) (periplasm), EC 3.4.16.4
   H2O + Two linked disacharide pentapeptide and tripeptide murein units (uncrosslinked, middle of chain) → D-Alanine + Two linked disacharide tetrapeptide and tripeptide murein units (uncrosslinked, middle of chain)  (periplasm)
   Genes: MPMADM_00489

14. Murein polymerizing transglycosylase 2 (three linked units)
   Two linked disacharide pentapeptide murein units (uncrosslinked, middle of chain) [periplasm] + Undecaprenyl-diphospho-N-acetylmuramoyl-(N-acetylglucosamine)-L-ala-D-glu-meso-2,6-diaminopimeloyl-D-ala-D-ala [cytosol] → H+ [cytosol] + Three linked disacharide pentapeptide murein units (uncrosslinked, middle of chain) [periplasm] + Undecaprenyl diphosphate [cytosol]
   Genes: MPMADM_01519 or MPMADM_02738 or (MPMADM_00561 and MPMADM_01519) or (MPMADM_01519 and MPMADM_02738)

15. Murein crosslinking transpeptidase 1A:(A2pm->D-ala) (periplasm)
   Three linked disacharide pentapeptide murein units (uncrosslinked, middle of chain) → 2 D-Alanine + Three disacharide linked murein units (pentapeptide crosslinked tetrapeptide (A2pm->D-ala) tetrapeptide corsslinked tetrapeptide (A2pm->D-ala)) (middle of chain)  (periplasm)
   Genes: MPMADM_01193 or MPMADM_02738

16. Murein D,D-carboxypeptidase (murein5px4px4p) (periplasm), EC 3.4.16.4
   H2O + Three disacharide linked murein units (pentapeptide crosslinked tetrapeptide (A2pm->D-ala) tetrapeptide corsslinked tetrapeptide (A2pm->D-ala)) (middle of chain) → D-Alanine + Three disacharide linked murein units (tetrapeptide crosslinked tetrapeptide (A2pm->D-ala) & tetrapeptide corsslinked tetrapeptide (A2pm->D-ala)) (middle of chain)  (periplasm)
   Genes: MPMADM_00489